One subsystem of SRR9274844.asm1 (Gibbons-Lab/2021_microbiome_course_data), a genome-scale metabolic model of an organism or community that the file does not name: 4 reactions and 7 genes.
The model file names no subsystems; reactions are grouped by the subsystem or pathway that their identifiers have in BiGG, VMH, KEGG or MetaCyc, so a group may be only a fragment of its pathway.

1. Selenate adenylyltransferase, EC 2.7.7.4
   ATP + H+ + Selenate => Adenylylselenate + Diphosphate  (cytosol)
   Genes: k141_874_36 or (k141_1182_29 and k141_874_38) or (k141_874_37 and k141_874_38)

2. Adenylyl-selenate kinase, EC 2.7.1.25
   Adenylylselenate + ATP => 3'-Phosphoadenylylselenate + ADP + H+  (cytosol)
   Genes: k141_874_36 or (k141_1182_29 and k141_874_38)

3. O3-Acetyl-L-serine acetate-lyase (adding hydrogen sulfide), cytosol, EC 2.5.1.47
   O-Acetyl-L-serine + Selenide => Acetate + Selenocysteine  (cytosol)
   Genes: k141_493_10 or k141_493_4

4. Selenocysteine lyase (nadph)
   NADPH + Selenocysteine => L-Alanine + NADP+ + Selenide  (cytosol)
   Genes: k141_525_37

Subsystem: Selenoamino acid metabolism